Hepatic triacylglycerol lipase (gene LIPC, UniProt P11150, HMDBP00226, locus 15q21-q23); also called HL, Hepatic lipase, Lipase member C (part 17 of 28)

Organism: Homo sapiens

Associated metabolites
TG(20:1(11Z)/20:4(8Z,11Z,14Z,17Z)/24:1(15Z)); TG(20:1(11Z)/20:4(8Z,11Z,14Z,17Z)/18:2(9Z,12Z)); TG(20:1(11Z)/20:4(8Z,11Z,14Z,17Z)/18:3(6Z,9Z,12Z)); TG(20:1(11Z)/20:4(8Z,11Z,14Z,17Z)/20:2n6); TG(20:1(11Z)/20:4(8Z,11Z,14Z,17Z)/20:3n6); TG(20:1(11Z)/20:4(8Z,11Z,14Z,17Z)/20:4(5Z,8Z,11Z,14Z)); TG(20:1(11Z)/20:4(8Z,11Z,14Z,17Z)/22:2(13Z,16Z)); TG(20:1(11Z)/20:4(8Z,11Z,14Z,17Z)/22:4(7Z,10Z,13Z,16Z)); TG(20:1(11Z)/20:4(8Z,11Z,14Z,17Z)/22:5(4Z,7Z,10Z,13Z,16Z)); TG(20:1(11Z)/20:4(8Z,11Z,14Z,17Z)/18:3(9Z,12Z,15Z)); TG(20:1(11Z)/20:4(8Z,11Z,14Z,17Z)/18:4(6Z,9Z,12Z,15Z)); TG(20:1(11Z)/20:4(8Z,11Z,14Z,17Z)/20:4(8Z,11Z,14Z,17Z)); TG(20:1(11Z)/20:4(8Z,11Z,14Z,17Z)/20:5(5Z,8Z,11Z,14Z,17Z)); TG(20:1(11Z)/20:4(8Z,11Z,14Z,17Z)/22:5(7Z,10Z,13Z,16Z,19Z)); TG(20:1(11Z)/20:4(8Z,11Z,14Z,17Z)/22:6(4Z,7Z,10Z,13Z,16Z,19Z)); TG(20:1(11Z)/20:4(8Z,11Z,14Z,17Z)/O-18:0); TG(20:1(11Z)/20:5(5Z,8Z,11Z,14Z,17Z)/20:1(11Z)); TG(20:1(11Z)/20:5(5Z,8Z,11Z,14Z,17Z)/20:3(5Z,8Z,11Z)); TG(20:1(11Z)/20:5(5Z,8Z,11Z,14Z,17Z)/22:1(13Z)); TG(20:1(11Z)/20:5(5Z,8Z,11Z,14Z,17Z)/24:1(15Z)); TG(20:1(11Z)/20:5(5Z,8Z,11Z,14Z,17Z)/18:2(9Z,12Z)); TG(20:1(11Z)/20:5(5Z,8Z,11Z,14Z,17Z)/18:3(6Z,9Z,12Z)); TG(20:1(11Z)/20:5(5Z,8Z,11Z,14Z,17Z)/20:2n6); TG(20:1(11Z)/20:5(5Z,8Z,11Z,14Z,17Z)/20:3n6); TG(20:1(11Z)/20:5(5Z,8Z,11Z,14Z,17Z)/20:4(5Z,8Z,11Z,14Z)); TG(20:1(11Z)/20:5(5Z,8Z,11Z,14Z,17Z)/22:2(13Z,16Z)); TG(20:1(11Z)/20:5(5Z,8Z,11Z,14Z,17Z)/22:4(7Z,10Z,13Z,16Z)); TG(20:1(11Z)/20:5(5Z,8Z,11Z,14Z,17Z)/22:5(4Z,7Z,10Z,13Z,16Z)); TG(20:1(11Z)/20:5(5Z,8Z,11Z,14Z,17Z)/18:3(9Z,12Z,15Z)); TG(20:1(11Z)/20:5(5Z,8Z,11Z,14Z,17Z)/18:4(6Z,9Z,12Z,15Z)); TG(20:1(11Z)/20:5(5Z,8Z,11Z,14Z,17Z)/20:4(8Z,11Z,14Z,17Z)); TG(20:1(11Z)/20:5(5Z,8Z,11Z,14Z,17Z)/20:5(5Z,8Z,11Z,14Z,17Z)); TG(20:1(11Z)/20:5(5Z,8Z,11Z,14Z,17Z)/22:5(7Z,10Z,13Z,16Z,19Z)); TG(20:1(11Z)/20:5(5Z,8Z,11Z,14Z,17Z)/22:6(4Z,7Z,10Z,13Z,16Z,19Z)); TG(20:1(11Z)/20:5(5Z,8Z,11Z,14Z,17Z)/O-18:0); TG(20:1(11Z)/22:5(7Z,10Z,13Z,16Z,19Z)/20:1(11Z)); TG(20:1(11Z)/22:5(7Z,10Z,13Z,16Z,19Z)/20:3(5Z,8Z,11Z)); TG(20:1(11Z)/22:5(7Z,10Z,13Z,16Z,19Z)/22:1(13Z)); TG(20:1(11Z)/22:5(7Z,10Z,13Z,16Z,19Z)/24:1(15Z)); TG(20:1(11Z)/22:5(7Z,10Z,13Z,16Z,19Z)/18:2(9Z,12Z)); TG(20:1(11Z)/22:5(7Z,10Z,13Z,16Z,19Z)/18:3(6Z,9Z,12Z)); TG(20:1(11Z)/22:5(7Z,10Z,13Z,16Z,19Z)/20:2n6); TG(20:1(11Z)/22:5(7Z,10Z,13Z,16Z,19Z)/20:3n6); TG(20:1(11Z)/22:5(7Z,10Z,13Z,16Z,19Z)/20:4(5Z,8Z,11Z,14Z)); TG(20:1(11Z)/22:5(7Z,10Z,13Z,16Z,19Z)/22:2(13Z,16Z)); TG(20:1(11Z)/22:5(7Z,10Z,13Z,16Z,19Z)/22:4(7Z,10Z,13Z,16Z)); TG(20:1(11Z)/22:5(7Z,10Z,13Z,16Z,19Z)/22:5(4Z,7Z,10Z,13Z,16Z)); TG(20:1(11Z)/22:5(7Z,10Z,13Z,16Z,19Z)/18:3(9Z,12Z,15Z)); TG(20:1(11Z)/22:5(7Z,10Z,13Z,16Z,19Z)/18:4(6Z,9Z,12Z,15Z)); TG(20:1(11Z)/22:5(7Z,10Z,13Z,16Z,19Z)/20:4(8Z,11Z,14Z,17Z)); TG(20:1(11Z)/22:5(7Z,10Z,13Z,16Z,19Z)/20:5(5Z,8Z,11Z,14Z,17Z)); TG(20:1(11Z)/22:5(7Z,10Z,13Z,16Z,19Z)/22:5(7Z,10Z,13Z,16Z,19Z)); TG(20:1(11Z)/22:5(7Z,10Z,13Z,16Z,19Z)/22:6(4Z,7Z,10Z,13Z,16Z,19Z)); TG(20:1(11Z)/22:5(7Z,10Z,13Z,16Z,19Z)/O-18:0); TG(20:1(11Z)/22:6(4Z,7Z,10Z,13Z,16Z,19Z)/20:1(11Z)); TG(20:1(11Z)/22:6(4Z,7Z,10Z,13Z,16Z,19Z)/20:3(5Z,8Z,11Z)); TG(20:1(11Z)/22:6(4Z,7Z,10Z,13Z,16Z,19Z)/22:1(13Z)); TG(20:1(11Z)/22:6(4Z,7Z,10Z,13Z,16Z,19Z)/24:1(15Z)); TG(20:1(11Z)/22:6(4Z,7Z,10Z,13Z,16Z,19Z)/18:2(9Z,12Z)); TG(20:1(11Z)/22:6(4Z,7Z,10Z,13Z,16Z,19Z)/18:3(6Z,9Z,12Z)); TG(20:1(11Z)/22:6(4Z,7Z,10Z,13Z,16Z,19Z)/20:2n6); TG(20:1(11Z)/22:6(4Z,7Z,10Z,13Z,16Z,19Z)/20:3n6); TG(20:1(11Z)/22:6(4Z,7Z,10Z,13Z,16Z,19Z)/20:4(5Z,8Z,11Z,14Z)); TG(20:1(11Z)/22:6(4Z,7Z,10Z,13Z,16Z,19Z)/22:2(13Z,16Z)); TG(20:1(11Z)/22:6(4Z,7Z,10Z,13Z,16Z,19Z)/22:4(7Z,10Z,13Z,16Z)); TG(20:1(11Z)/22:6(4Z,7Z,10Z,13Z,16Z,19Z)/22:5(4Z,7Z,10Z,13Z,16Z)); TG(20:1(11Z)/22:6(4Z,7Z,10Z,13Z,16Z,19Z)/18:3(9Z,12Z,15Z)); TG(20:1(11Z)/22:6(4Z,7Z,10Z,13Z,16Z,19Z)/18:4(6Z,9Z,12Z,15Z)); TG(20:1(11Z)/22:6(4Z,7Z,10Z,13Z,16Z,19Z)/20:4(8Z,11Z,14Z,17Z)); TG(20:1(11Z)/22:6(4Z,7Z,10Z,13Z,16Z,19Z)/20:5(5Z,8Z,11Z,14Z,17Z)); TG(20:1(11Z)/22:6(4Z,7Z,10Z,13Z,16Z,19Z)/22:5(7Z,10Z,13Z,16Z,19Z)); TG(20:1(11Z)/22:6(4Z,7Z,10Z,13Z,16Z,19Z)/22:6(4Z,7Z,10Z,13Z,16Z,19Z)); TG(20:1(11Z)/22:6(4Z,7Z,10Z,13Z,16Z,19Z)/O-18:0); TG(20:1(11Z)/O-18:0/20:1(11Z)); TG(20:1(11Z)/O-18:0/20:3(5Z,8Z,11Z)); TG(20:1(11Z)/O-18:0/22:1(13Z)); TG(20:1(11Z)/O-18:0/24:1(15Z)); TG(20:1(11Z)/O-18:0/18:2(9Z,12Z)); TG(20:1(11Z)/O-18:0/18:3(6Z,9Z,12Z)); TG(20:1(11Z)/O-18:0/20:2n6); TG(20:1(11Z)/O-18:0/20:3n6); TG(20:1(11Z)/O-18:0/20:4(5Z,8Z,11Z,14Z)); TG(20:1(11Z)/O-18:0/22:2(13Z,16Z)); TG(20:1(11Z)/O-18:0/22:4(7Z,10Z,13Z,16Z)); TG(20:1(11Z)/O-18:0/22:5(4Z,7Z,10Z,13Z,16Z)); TG(20:1(11Z)/O-18:0/18:3(9Z,12Z,15Z)); TG(20:1(11Z)/O-18:0/18:4(6Z,9Z,12Z,15Z)); TG(20:1(11Z)/O-18:0/20:4(8Z,11Z,14Z,17Z)); TG(20:1(11Z)/O-18:0/20:5(5Z,8Z,11Z,14Z,17Z)); TG(20:1(11Z)/O-18:0/22:5(7Z,10Z,13Z,16Z,19Z)); TG(20:1(11Z)/O-18:0/22:6(4Z,7Z,10Z,13Z,16Z,19Z)); TG(20:3(5Z,8Z,11Z)/14:0/20:3(5Z,8Z,11Z)); TG(20:3(5Z,8Z,11Z)/14:0/22:1(13Z)); TG(20:3(5Z,8Z,11Z)/14:0/24:1(15Z)); TG(20:3(5Z,8Z,11Z)/14:0/18:2(9Z,12Z)); TG(20:3(5Z,8Z,11Z)/14:0/18:3(6Z,9Z,12Z)); TG(20:3(5Z,8Z,11Z)/14:0/20:2n6); TG(20:3(5Z,8Z,11Z)/14:0/20:3n6); TG(20:3(5Z,8Z,11Z)/14:0/20:4(5Z,8Z,11Z,14Z)); TG(20:3(5Z,8Z,11Z)/14:0/22:2(13Z,16Z)); TG(20:3(5Z,8Z,11Z)/14:0/22:4(7Z,10Z,13Z,16Z)); TG(20:3(5Z,8Z,11Z)/14:0/22:5(4Z,7Z,10Z,13Z,16Z)); TG(20:3(5Z,8Z,11Z)/14:0/18:3(9Z,12Z,15Z)); TG(20:3(5Z,8Z,11Z)/14:0/18:4(6Z,9Z,12Z,15Z)); TG(20:3(5Z,8Z,11Z)/14:0/20:4(8Z,11Z,14Z,17Z)); TG(20:3(5Z,8Z,11Z)/14:0/20:5(5Z,8Z,11Z,14Z,17Z)); TG(20:3(5Z,8Z,11Z)/14:0/22:5(7Z,10Z,13Z,16Z,19Z)); TG(20:3(5Z,8Z,11Z)/14:0/22:6(4Z,7Z,10Z,13Z,16Z,19Z)); TG(20:3(5Z,8Z,11Z)/14:0/O-18:0); TG(20:3(5Z,8Z,11Z)/15:0/20:3(5Z,8Z,11Z)); TG(20:3(5Z,8Z,11Z)/15:0/22:1(13Z)); TG(20:3(5Z,8Z,11Z)/15:0/24:1(15Z)); TG(20:3(5Z,8Z,11Z)/15:0/18:2(9Z,12Z)); TG(20:3(5Z,8Z,11Z)/15:0/18:3(6Z,9Z,12Z)); TG(20:3(5Z,8Z,11Z)/15:0/20:2n6); TG(20:3(5Z,8Z,11Z)/15:0/20:3n6); TG(20:3(5Z,8Z,11Z)/15:0/20:4(5Z,8Z,11Z,14Z)); TG(20:3(5Z,8Z,11Z)/15:0/22:2(13Z,16Z)); TG(20:3(5Z,8Z,11Z)/15:0/22:4(7Z,10Z,13Z,16Z)); TG(20:3(5Z,8Z,11Z)/15:0/22:5(4Z,7Z,10Z,13Z,16Z)); TG(20:3(5Z,8Z,11Z)/15:0/18:3(9Z,12Z,15Z)); TG(20:3(5Z,8Z,11Z)/15:0/18:4(6Z,9Z,12Z,15Z)); TG(20:3(5Z,8Z,11Z)/15:0/20:4(8Z,11Z,14Z,17Z)); TG(20:3(5Z,8Z,11Z)/15:0/20:5(5Z,8Z,11Z,14Z,17Z)); TG(20:3(5Z,8Z,11Z)/15:0/22:5(7Z,10Z,13Z,16Z,19Z)); TG(20:3(5Z,8Z,11Z)/15:0/22:6(4Z,7Z,10Z,13Z,16Z,19Z)); TG(20:3(5Z,8Z,11Z)/15:0/O-18:0); TG(20:3(5Z,8Z,11Z)/16:0/20:3(5Z,8Z,11Z)); TG(20:3(5Z,8Z,11Z)/16:0/22:1(13Z)); TG(20:3(5Z,8Z,11Z)/16:0/24:1(15Z)); TG(20:3(5Z,8Z,11Z)/16:0/18:2(9Z,12Z)); TG(20:3(5Z,8Z,11Z)/16:0/18:3(6Z,9Z,12Z)); TG(20:3(5Z,8Z,11Z)/16:0/20:2n6); TG(20:3(5Z,8Z,11Z)/16:0/20:3n6); TG(20:3(5Z,8Z,11Z)/16:0/20:4(5Z,8Z,11Z,14Z)); TG(20:3(5Z,8Z,11Z)/16:0/22:2(13Z,16Z)); TG(20:3(5Z,8Z,11Z)/16:0/22:4(7Z,10Z,13Z,16Z)); TG(20:3(5Z,8Z,11Z)/16:0/22:5(4Z,7Z,10Z,13Z,16Z)); TG(20:3(5Z,8Z,11Z)/16:0/18:3(9Z,12Z,15Z)); TG(20:3(5Z,8Z,11Z)/16:0/18:4(6Z,9Z,12Z,15Z)); TG(20:3(5Z,8Z,11Z)/16:0/20:4(8Z,11Z,14Z,17Z)); TG(20:3(5Z,8Z,11Z)/16:0/20:5(5Z,8Z,11Z,14Z,17Z)); TG(20:3(5Z,8Z,11Z)/16:0/22:5(7Z,10Z,13Z,16Z,19Z)); TG(20:3(5Z,8Z,11Z)/16:0/22:6(4Z,7Z,10Z,13Z,16Z,19Z)); TG(20:3(5Z,8Z,11Z)/16:0/O-18:0); TG(20:3(5Z,8Z,11Z)/18:0/20:3(5Z,8Z,11Z)); TG(20:3(5Z,8Z,11Z)/18:0/22:1(13Z)); TG(20:3(5Z,8Z,11Z)/18:0/24:1(15Z)); TG(20:3(5Z,8Z,11Z)/18:0/18:2(9Z,12Z)); TG(20:3(5Z,8Z,11Z)/18:0/18:3(6Z,9Z,12Z)); TG(20:3(5Z,8Z,11Z)/18:0/20:2n6); TG(20:3(5Z,8Z,11Z)/18:0/20:3n6); TG(20:3(5Z,8Z,11Z)/18:0/20:4(5Z,8Z,11Z,14Z)); TG(20:3(5Z,8Z,11Z)/18:0/22:2(13Z,16Z)); TG(20:3(5Z,8Z,11Z)/18:0/22:4(7Z,10Z,13Z,16Z)); TG(20:3(5Z,8Z,11Z)/18:0/22:5(4Z,7Z,10Z,13Z,16Z)); TG(20:3(5Z,8Z,11Z)/18:0/18:3(9Z,12Z,15Z)); TG(20:3(5Z,8Z,11Z)/18:0/18:4(6Z,9Z,12Z,15Z)); TG(20:3(5Z,8Z,11Z)/18:0/20:4(8Z,11Z,14Z,17Z)); TG(20:3(5Z,8Z,11Z)/18:0/20:5(5Z,8Z,11Z,14Z,17Z)); TG(20:3(5Z,8Z,11Z)/18:0/22:5(7Z,10Z,13Z,16Z,19Z)); TG(20:3(5Z,8Z,11Z)/18:0/22:6(4Z,7Z,10Z,13Z,16Z,19Z)); TG(20:3(5Z,8Z,11Z)/18:0/O-18:0); TG(20:3(5Z,8Z,11Z)/20:0/20:3(5Z,8Z,11Z)); TG(20:3(5Z,8Z,11Z)/20:0/22:1(13Z)); TG(20:3(5Z,8Z,11Z)/20:0/24:1(15Z)); TG(20:3(5Z,8Z,11Z)/20:0/18:2(9Z,12Z)); TG(20:3(5Z,8Z,11Z)/20:0/18:3(6Z,9Z,12Z)); TG(20:3(5Z,8Z,11Z)/20:0/20:2n6); TG(20:3(5Z,8Z,11Z)/20:0/20:3n6); TG(20:3(5Z,8Z,11Z)/20:0/20:4(5Z,8Z,11Z,14Z)); TG(20:3(5Z,8Z,11Z)/20:0/22:2(13Z,16Z)); TG(20:3(5Z,8Z,11Z)/20:0/22:4(7Z,10Z,13Z,16Z)); TG(20:3(5Z,8Z,11Z)/20:0/22:5(4Z,7Z,10Z,13Z,16Z)); TG(20:3(5Z,8Z,11Z)/20:0/18:3(9Z,12Z,15Z)); TG(20:3(5Z,8Z,11Z)/20:0/18:4(6Z,9Z,12Z,15Z)); TG(20:3(5Z,8Z,11Z)/20:0/20:4(8Z,11Z,14Z,17Z)); TG(20:3(5Z,8Z,11Z)/20:0/20:5(5Z,8Z,11Z,14Z,17Z)); TG(20:3(5Z,8Z,11Z)/20:0/22:5(7Z,10Z,13Z,16Z,19Z)); TG(20:3(5Z,8Z,11Z)/20:0/22:6(4Z,7Z,10Z,13Z,16Z,19Z)); TG(20:3(5Z,8Z,11Z)/20:0/O-18:0); TG(20:3(5Z,8Z,11Z)/22:0/20:3(5Z,8Z,11Z)); TG(20:3(5Z,8Z,11Z)/22:0/22:1(13Z)); TG(20:3(5Z,8Z,11Z)/22:0/24:1(15Z)); TG(20:3(5Z,8Z,11Z)/22:0/18:2(9Z,12Z)); TG(20:3(5Z,8Z,11Z)/22:0/18:3(6Z,9Z,12Z)); TG(20:3(5Z,8Z,11Z)/22:0/20:2n6); TG(20:3(5Z,8Z,11Z)/22:0/20:3n6); TG(20:3(5Z,8Z,11Z)/22:0/20:4(5Z,8Z,11Z,14Z)); TG(20:3(5Z,8Z,11Z)/22:0/22:2(13Z,16Z)); TG(20:3(5Z,8Z,11Z)/22:0/22:4(7Z,10Z,13Z,16Z)); TG(20:3(5Z,8Z,11Z)/22:0/22:5(4Z,7Z,10Z,13Z,16Z)); TG(20:3(5Z,8Z,11Z)/22:0/18:3(9Z,12Z,15Z)); TG(20:3(5Z,8Z,11Z)/22:0/18:4(6Z,9Z,12Z,15Z)); TG(20:3(5Z,8Z,11Z)/22:0/20:4(8Z,11Z,14Z,17Z)); TG(20:3(5Z,8Z,11Z)/22:0/20:5(5Z,8Z,11Z,14Z,17Z)); TG(20:3(5Z,8Z,11Z)/22:0/22:5(7Z,10Z,13Z,16Z,19Z)); TG(20:3(5Z,8Z,11Z)/22:0/22:6(4Z,7Z,10Z,13Z,16Z,19Z)); TG(20:3(5Z,8Z,11Z)/22:0/O-18:0); TG(20:3(5Z,8Z,11Z)/24:0/20:3(5Z,8Z,11Z)); TG(20:3(5Z,8Z,11Z)/24:0/22:1(13Z)); TG(20:3(5Z,8Z,11Z)/24:0/24:1(15Z)); TG(20:3(5Z,8Z,11Z)/24:0/18:2(9Z,12Z)); TG(20:3(5Z,8Z,11Z)/24:0/18:3(6Z,9Z,12Z)); TG(20:3(5Z,8Z,11Z)/24:0/20:2n6); TG(20:3(5Z,8Z,11Z)/24:0/20:3n6); TG(20:3(5Z,8Z,11Z)/24:0/20:4(5Z,8Z,11Z,14Z)); TG(20:3(5Z,8Z,11Z)/24:0/22:2(13Z,16Z)); TG(20:3(5Z,8Z,11Z)/24:0/22:4(7Z,10Z,13Z,16Z)); TG(20:3(5Z,8Z,11Z)/24:0/22:5(4Z,7Z,10Z,13Z,16Z)); TG(20:3(5Z,8Z,11Z)/24:0/18:3(9Z,12Z,15Z)); TG(20:3(5Z,8Z,11Z)/24:0/18:4(6Z,9Z,12Z,15Z)); TG(20:3(5Z,8Z,11Z)/24:0/20:4(8Z,11Z,14Z,17Z)); TG(20:3(5Z,8Z,11Z)/24:0/20:5(5Z,8Z,11Z,14Z,17Z)); TG(20:3(5Z,8Z,11Z)/24:0/22:5(7Z,10Z,13Z,16Z,19Z)); TG(20:3(5Z,8Z,11Z)/24:0/22:6(4Z,7Z,10Z,13Z,16Z,19Z)); TG(20:3(5Z,8Z,11Z)/24:0/O-18:0); TG(20:3(5Z,8Z,11Z)/14:1(9Z)/20:3(5Z,8Z,11Z)); TG(20:3(5Z,8Z,11Z)/14:1(9Z)/22:1(13Z)); TG(20:3(5Z,8Z,11Z)/14:1(9Z)/24:1(15Z)); TG(20:3(5Z,8Z,11Z)/14:1(9Z)/18:2(9Z,12Z)); TG(20:3(5Z,8Z,11Z)/14:1(9Z)/18:3(6Z,9Z,12Z)); TG(20:3(5Z,8Z,11Z)/14:1(9Z)/20:2n6); TG(20:3(5Z,8Z,11Z)/14:1(9Z)/20:3n6); TG(20:3(5Z,8Z,11Z)/14:1(9Z)/20:4(5Z,8Z,11Z,14Z)); TG(20:3(5Z,8Z,11Z)/14:1(9Z)/22:2(13Z,16Z)); TG(20:3(5Z,8Z,11Z)/14:1(9Z)/22:4(7Z,10Z,13Z,16Z)); TG(20:3(5Z,8Z,11Z)/14:1(9Z)/22:5(4Z,7Z,10Z,13Z,16Z)); TG(20:3(5Z,8Z,11Z)/14:1(9Z)/18:3(9Z,12Z,15Z)); TG(20:3(5Z,8Z,11Z)/14:1(9Z)/18:4(6Z,9Z,12Z,15Z)); TG(20:3(5Z,8Z,11Z)/14:1(9Z)/20:4(8Z,11Z,14Z,17Z)); TG(20:3(5Z,8Z,11Z)/14:1(9Z)/20:5(5Z,8Z,11Z,14Z,17Z)); TG(20:3(5Z,8Z,11Z)/14:1(9Z)/22:5(7Z,10Z,13Z,16Z,19Z)); TG(20:3(5Z,8Z,11Z)/14:1(9Z)/22:6(4Z,7Z,10Z,13Z,16Z,19Z)); TG(20:3(5Z,8Z,11Z)/14:1(9Z)/O-18:0); TG(20:3(5Z,8Z,11Z)/16:1(9Z)/20:3(5Z,8Z,11Z)); TG(20:3(5Z,8Z,11Z)/16:1(9Z)/22:1(13Z)); TG(20:3(5Z,8Z,11Z)/16:1(9Z)/24:1(15Z)); TG(20:3(5Z,8Z,11Z)/16:1(9Z)/18:2(9Z,12Z)); TG(20:3(5Z,8Z,11Z)/16:1(9Z)/18:3(6Z,9Z,12Z)); TG(20:3(5Z,8Z,11Z)/16:1(9Z)/20:2n6); TG(20:3(5Z,8Z,11Z)/16:1(9Z)/20:3n6); TG(20:3(5Z,8Z,11Z)/16:1(9Z)/20:4(5Z,8Z,11Z,14Z)); TG(20:3(5Z,8Z,11Z)/16:1(9Z)/22:2(13Z,16Z)); TG(20:3(5Z,8Z,11Z)/16:1(9Z)/22:4(7Z,10Z,13Z,16Z)); TG(20:3(5Z,8Z,11Z)/16:1(9Z)/22:5(4Z,7Z,10Z,13Z,16Z)); TG(20:3(5Z,8Z,11Z)/16:1(9Z)/18:3(9Z,12Z,15Z)); TG(20:3(5Z,8Z,11Z)/16:1(9Z)/18:4(6Z,9Z,12Z,15Z)); TG(20:3(5Z,8Z,11Z)/16:1(9Z)/20:4(8Z,11Z,14Z,17Z)); TG(20:3(5Z,8Z,11Z)/16:1(9Z)/20:5(5Z,8Z,11Z,14Z,17Z)); TG(20:3(5Z,8Z,11Z)/16:1(9Z)/22:5(7Z,10Z,13Z,16Z,19Z)); TG(20:3(5Z,8Z,11Z)/16:1(9Z)/22:6(4Z,7Z,10Z,13Z,16Z,19Z)); TG(20:3(5Z,8Z,11Z)/16:1(9Z)/O-18:0); TG(20:3(5Z,8Z,11Z)/18:1(11Z)/20:3(5Z,8Z,11Z)); TG(20:3(5Z,8Z,11Z)/18:1(11Z)/22:1(13Z)); TG(20:3(5Z,8Z,11Z)/18:1(11Z)/24:1(15Z)); TG(20:3(5Z,8Z,11Z)/18:1(11Z)/18:2(9Z,12Z)); TG(20:3(5Z,8Z,11Z)/18:1(11Z)/18:3(6Z,9Z,12Z)); TG(20:3(5Z,8Z,11Z)/18:1(11Z)/20:2n6); TG(20:3(5Z,8Z,11Z)/18:1(11Z)/20:3n6); TG(20:3(5Z,8Z,11Z)/18:1(11Z)/20:4(5Z,8Z,11Z,14Z)); TG(20:3(5Z,8Z,11Z)/18:1(11Z)/22:2(13Z,16Z)); TG(20:3(5Z,8Z,11Z)/18:1(11Z)/22:4(7Z,10Z,13Z,16Z)); TG(20:3(5Z,8Z,11Z)/18:1(11Z)/22:5(4Z,7Z,10Z,13Z,16Z)); TG(20:3(5Z,8Z,11Z)/18:1(11Z)/18:3(9Z,12Z,15Z)); TG(20:3(5Z,8Z,11Z)/18:1(11Z)/18:4(6Z,9Z,12Z,15Z)); TG(20:3(5Z,8Z,11Z)/18:1(11Z)/20:4(8Z,11Z,14Z,17Z)); TG(20:3(5Z,8Z,11Z)/18:1(11Z)/20:5(5Z,8Z,11Z,14Z,17Z)); TG(20:3(5Z,8Z,11Z)/18:1(11Z)/22:5(7Z,10Z,13Z,16Z,19Z)); TG(20:3(5Z,8Z,11Z)/18:1(11Z)/22:6(4Z,7Z,10Z,13Z,16Z,19Z)); TG(20:3(5Z,8Z,11Z)/18:1(11Z)/O-18:0); TG(20:3(5Z,8Z,11Z)/18:1(9Z)/20:3(5Z,8Z,11Z)); TG(20:3(5Z,8Z,11Z)/18:1(9Z)/22:1(13Z)); TG(20:3(5Z,8Z,11Z)/18:1(9Z)/24:1(15Z)); TG(20:3(5Z,8Z,11Z)/18:1(9Z)/18:2(9Z,12Z)); TG(20:3(5Z,8Z,11Z)/18:1(9Z)/18:3(6Z,9Z,12Z)); TG(20:3(5Z,8Z,11Z)/18:1(9Z)/20:2n6); TG(20:3(5Z,8Z,11Z)/18:1(9Z)/20:3n6); TG(20:3(5Z,8Z,11Z)/18:1(9Z)/20:4(5Z,8Z,11Z,14Z)); TG(20:3(5Z,8Z,11Z)/18:1(9Z)/22:2(13Z,16Z)); TG(20:3(5Z,8Z,11Z)/18:1(9Z)/22:4(7Z,10Z,13Z,16Z)); TG(20:3(5Z,8Z,11Z)/18:1(9Z)/22:5(4Z,7Z,10Z,13Z,16Z)); TG(20:3(5Z,8Z,11Z)/18:1(9Z)/18:3(9Z,12Z,15Z)); TG(20:3(5Z,8Z,11Z)/18:1(9Z)/18:4(6Z,9Z,12Z,15Z)); TG(20:3(5Z,8Z,11Z)/18:1(9Z)/20:4(8Z,11Z,14Z,17Z)); TG(20:3(5Z,8Z,11Z)/18:1(9Z)/20:5(5Z,8Z,11Z,14Z,17Z)); TG(20:3(5Z,8Z,11Z)/18:1(9Z)/22:5(7Z,10Z,13Z,16Z,19Z)); TG(20:3(5Z,8Z,11Z)/18:1(9Z)/22:6(4Z,7Z,10Z,13Z,16Z,19Z)); TG(20:3(5Z,8Z,11Z)/18:1(9Z)/O-18:0); TG(20:3(5Z,8Z,11Z)/20:1(11Z)/20:3(5Z,8Z,11Z)); TG(20:3(5Z,8Z,11Z)/20:1(11Z)/22:1(13Z)); TG(20:3(5Z,8Z,11Z)/20:1(11Z)/24:1(15Z)); TG(20:3(5Z,8Z,11Z)/20:1(11Z)/18:2(9Z,12Z)); TG(20:3(5Z,8Z,11Z)/20:1(11Z)/18:3(6Z,9Z,12Z)); TG(20:3(5Z,8Z,11Z)/20:1(11Z)/20:2n6); TG(20:3(5Z,8Z,11Z)/20:1(11Z)/20:3n6); TG(20:3(5Z,8Z,11Z)/20:1(11Z)/20:4(5Z,8Z,11Z,14Z)); TG(20:3(5Z,8Z,11Z)/20:1(11Z)/22:2(13Z,16Z)); TG(20:3(5Z,8Z,11Z)/20:1(11Z)/22:4(7Z,10Z,13Z,16Z)); TG(20:3(5Z,8Z,11Z)/20:1(11Z)/22:5(4Z,7Z,10Z,13Z,16Z)); TG(20:3(5Z,8Z,11Z)/20:1(11Z)/18:3(9Z,12Z,15Z)); TG(20:3(5Z,8Z,11Z)/20:1(11Z)/18:4(6Z,9Z,12Z,15Z)); TG(20:3(5Z,8Z,11Z)/20:1(11Z)/20:4(8Z,11Z,14Z,17Z)); TG(20:3(5Z,8Z,11Z)/20:1(11Z)/20:5(5Z,8Z,11Z,14Z,17Z)); TG(20:3(5Z,8Z,11Z)/20:1(11Z)/22:5(7Z,10Z,13Z,16Z,19Z)); TG(20:3(5Z,8Z,11Z)/20:1(11Z)/22:6(4Z,7Z,10Z,13Z,16Z,19Z)); TG(20:3(5Z,8Z,11Z)/20:1(11Z)/O-18:0); TG(20:3(5Z,8Z,11Z)/20:3(5Z,8Z,11Z)/20:3(5Z,8Z,11Z)); TG(20:3(5Z,8Z,11Z)/20:3(5Z,8Z,11Z)/22:1(13Z)); TG(20:3(5Z,8Z,11Z)/20:3(5Z,8Z,11Z)/24:1(15Z)); TG(20:3(5Z,8Z,11Z)/20:3(5Z,8Z,11Z)/18:2(9Z,12Z)); TG(20:3(5Z,8Z,11Z)/20:3(5Z,8Z,11Z)/18:3(6Z,9Z,12Z)); TG(20:3(5Z,8Z,11Z)/20:3(5Z,8Z,11Z)/20:2n6); TG(20:3(5Z,8Z,11Z)/20:3(5Z,8Z,11Z)/20:3n6); TG(20:3(5Z,8Z,11Z)/20:3(5Z,8Z,11Z)/20:4(5Z,8Z,11Z,14Z)); TG(20:3(5Z,8Z,11Z)/20:3(5Z,8Z,11Z)/22:2(13Z,16Z)); TG(20:3(5Z,8Z,11Z)/20:3(5Z,8Z,11Z)/22:4(7Z,10Z,13Z,16Z)); TG(20:3(5Z,8Z,11Z)/20:3(5Z,8Z,11Z)/22:5(4Z,7Z,10Z,13Z,16Z)); TG(20:3(5Z,8Z,11Z)/20:3(5Z,8Z,11Z)/18:3(9Z,12Z,15Z)); TG(20:3(5Z,8Z,11Z)/20:3(5Z,8Z,11Z)/18:4(6Z,9Z,12Z,15Z)); TG(20:3(5Z,8Z,11Z)/20:3(5Z,8Z,11Z)/20:4(8Z,11Z,14Z,17Z)); TG(20:3(5Z,8Z,11Z)/20:3(5Z,8Z,11Z)/20:5(5Z,8Z,11Z,14Z,17Z)); TG(20:3(5Z,8Z,11Z)/20:3(5Z,8Z,11Z)/22:5(7Z,10Z,13Z,16Z,19Z)); TG(20:3(5Z,8Z,11Z)/20:3(5Z,8Z,11Z)/22:6(4Z,7Z,10Z,13Z,16Z,19Z)); TG(20:3(5Z,8Z,11Z)/20:3(5Z,8Z,11Z)/O-18:0); TG(20:3(5Z,8Z,11Z)/22:1(13Z)/20:3(5Z,8Z,11Z)); TG(20:3(5Z,8Z,11Z)/22:1(13Z)/22:1(13Z)); TG(20:3(5Z,8Z,11Z)/22:1(13Z)/24:1(15Z)); TG(20:3(5Z,8Z,11Z)/22:1(13Z)/18:2(9Z,12Z)); TG(20:3(5Z,8Z,11Z)/22:1(13Z)/18:3(6Z,9Z,12Z)); TG(20:3(5Z,8Z,11Z)/22:1(13Z)/20:2n6); TG(20:3(5Z,8Z,11Z)/22:1(13Z)/20:3n6); TG(20:3(5Z,8Z,11Z)/22:1(13Z)/20:4(5Z,8Z,11Z,14Z)); TG(20:3(5Z,8Z,11Z)/22:1(13Z)/22:2(13Z,16Z)); TG(20:3(5Z,8Z,11Z)/22:1(13Z)/22:4(7Z,10Z,13Z,16Z)); TG(20:3(5Z,8Z,11Z)/22:1(13Z)/22:5(4Z,7Z,10Z,13Z,16Z)); TG(20:3(5Z,8Z,11Z)/22:1(13Z)/18:3(9Z,12Z,15Z)); TG(20:3(5Z,8Z,11Z)/22:1(13Z)/18:4(6Z,9Z,12Z,15Z)); TG(20:3(5Z,8Z,11Z)/22:1(13Z)/20:4(8Z,11Z,14Z,17Z)); TG(20:3(5Z,8Z,11Z)/22:1(13Z)/20:5(5Z,8Z,11Z,14Z,17Z)); TG(20:3(5Z,8Z,11Z)/22:1(13Z)/22:5(7Z,10Z,13Z,16Z,19Z)); TG(20:3(5Z,8Z,11Z)/22:1(13Z)/22:6(4Z,7Z,10Z,13Z,16Z,19Z)); TG(20:3(5Z,8Z,11Z)/22:1(13Z)/O-18:0); TG(20:3(5Z,8Z,11Z)/24:1(15Z)/20:3(5Z,8Z,11Z)); TG(20:3(5Z,8Z,11Z)/24:1(15Z)/22:1(13Z)); TG(20:3(5Z,8Z,11Z)/24:1(15Z)/24:1(15Z)); TG(20:3(5Z,8Z,11Z)/24:1(15Z)/18:2(9Z,12Z)); TG(20:3(5Z,8Z,11Z)/24:1(15Z)/18:3(6Z,9Z,12Z)); TG(20:3(5Z,8Z,11Z)/24:1(15Z)/20:2n6); TG(20:3(5Z,8Z,11Z)/24:1(15Z)/20:3n6); TG(20:3(5Z,8Z,11Z)/24:1(15Z)/20:4(5Z,8Z,11Z,14Z)); TG(20:3(5Z,8Z,11Z)/24:1(15Z)/22:2(13Z,16Z)); TG(20:3(5Z,8Z,11Z)/24:1(15Z)/22:4(7Z,10Z,13Z,16Z)); TG(20:3(5Z,8Z,11Z)/24:1(15Z)/22:5(4Z,7Z,10Z,13Z,16Z)); TG(20:3(5Z,8Z,11Z)/24:1(15Z)/18:3(9Z,12Z,15Z)); TG(20:3(5Z,8Z,11Z)/24:1(15Z)/18:4(6Z,9Z,12Z,15Z)); TG(20:3(5Z,8Z,11Z)/24:1(15Z)/20:4(8Z,11Z,14Z,17Z)); TG(20:3(5Z,8Z,11Z)/24:1(15Z)/20:5(5Z,8Z,11Z,14Z,17Z)); TG(20:3(5Z,8Z,11Z)/24:1(15Z)/22:5(7Z,10Z,13Z,16Z,19Z)); TG(20:3(5Z,8Z,11Z)/24:1(15Z)/22:6(4Z,7Z,10Z,13Z,16Z,19Z)); TG(20:3(5Z,8Z,11Z)/24:1(15Z)/O-18:0); TG(20:3(5Z,8Z,11Z)/18:2(9Z,12Z)/20:3(5Z,8Z,11Z)); TG(20:3(5Z,8Z,11Z)/18:2(9Z,12Z)/22:1(13Z)); TG(20:3(5Z,8Z,11Z)/18:2(9Z,12Z)/24:1(15Z)); TG(20:3(5Z,8Z,11Z)/18:2(9Z,12Z)/18:2(9Z,12Z)); TG(20:3(5Z,8Z,11Z)/18:2(9Z,12Z)/18:3(6Z,9Z,12Z)); TG(20:3(5Z,8Z,11Z)/18:2(9Z,12Z)/20:2n6); TG(20:3(5Z,8Z,11Z)/18:2(9Z,12Z)/20:3n6); TG(20:3(5Z,8Z,11Z)/18:2(9Z,12Z)/20:4(5Z,8Z,11Z,14Z)); TG(20:3(5Z,8Z,11Z)/18:2(9Z,12Z)/22:2(13Z,16Z)); TG(20:3(5Z,8Z,11Z)/18:2(9Z,12Z)/22:4(7Z,10Z,13Z,16Z)); TG(20:3(5Z,8Z,11Z)/18:2(9Z,12Z)/22:5(4Z,7Z,10Z,13Z,16Z)); TG(20:3(5Z,8Z,11Z)/18:2(9Z,12Z)/18:3(9Z,12Z,15Z)); TG(20:3(5Z,8Z,11Z)/18:2(9Z,12Z)/18:4(6Z,9Z,12Z,15Z)); TG(20:3(5Z,8Z,11Z)/18:2(9Z,12Z)/20:4(8Z,11Z,14Z,17Z)); TG(20:3(5Z,8Z,11Z)/18:2(9Z,12Z)/20:5(5Z,8Z,11Z,14Z,17Z)); TG(20:3(5Z,8Z,11Z)/18:2(9Z,12Z)/22:5(7Z,10Z,13Z,16Z,19Z)); TG(20:3(5Z,8Z,11Z)/18:2(9Z,12Z)/22:6(4Z,7Z,10Z,13Z,16Z,19Z)); TG(20:3(5Z,8Z,11Z)/18:2(9Z,12Z)/O-18:0); TG(20:3(5Z,8Z,11Z)/18:3(6Z,9Z,12Z)/20:3(5Z,8Z,11Z)); TG(20:3(5Z,8Z,11Z)/18:3(6Z,9Z,12Z)/22:1(13Z)); TG(20:3(5Z,8Z,11Z)/18:3(6Z,9Z,12Z)/24:1(15Z)); TG(20:3(5Z,8Z,11Z)/18:3(6Z,9Z,12Z)/18:2(9Z,12Z)); TG(20:3(5Z,8Z,11Z)/18:3(6Z,9Z,12Z)/18:3(6Z,9Z,12Z)); TG(20:3(5Z,8Z,11Z)/18:3(6Z,9Z,12Z)/20:2n6); TG(20:3(5Z,8Z,11Z)/18:3(6Z,9Z,12Z)/20:3n6); TG(20:3(5Z,8Z,11Z)/18:3(6Z,9Z,12Z)/20:4(5Z,8Z,11Z,14Z)); TG(20:3(5Z,8Z,11Z)/18:3(6Z,9Z,12Z)/22:2(13Z,16Z)); TG(20:3(5Z,8Z,11Z)/18:3(6Z,9Z,12Z)/22:4(7Z,10Z,13Z,16Z)); TG(20:3(5Z,8Z,11Z)/18:3(6Z,9Z,12Z)/22:5(4Z,7Z,10Z,13Z,16Z)); TG(20:3(5Z,8Z,11Z)/18:3(6Z,9Z,12Z)/18:3(9Z,12Z,15Z)); TG(20:3(5Z,8Z,11Z)/18:3(6Z,9Z,12Z)/18:4(6Z,9Z,12Z,15Z)); TG(20:3(5Z,8Z,11Z)/18:3(6Z,9Z,12Z)/20:4(8Z,11Z,14Z,17Z)); TG(20:3(5Z,8Z,11Z)/18:3(6Z,9Z,12Z)/20:5(5Z,8Z,11Z,14Z,17Z)); TG(20:3(5Z,8Z,11Z)/18:3(6Z,9Z,12Z)/22:5(7Z,10Z,13Z,16Z,19Z)); TG(20:3(5Z,8Z,11Z)/18:3(6Z,9Z,12Z)/22:6(4Z,7Z,10Z,13Z,16Z,19Z)); TG(20:3(5Z,8Z,11Z)/18:3(6Z,9Z,12Z)/O-18:0); TG(20:3(5Z,8Z,11Z)/20:2n6/20:3(5Z,8Z,11Z)); TG(20:3(5Z,8Z,11Z)/20:2n6/22:1(13Z)); TG(20:3(5Z,8Z,11Z)/20:2n6/24:1(15Z)); TG(20:3(5Z,8Z,11Z)/20:2n6/18:2(9Z,12Z)); TG(20:3(5Z,8Z,11Z)/20:2n6/18:3(6Z,9Z,12Z)); TG(20:3(5Z,8Z,11Z)/20:2n6/20:2n6); TG(20:3(5Z,8Z,11Z)/20:2n6/20:3n6); TG(20:3(5Z,8Z,11Z)/20:2n6/20:4(5Z,8Z,11Z,14Z)); TG(20:3(5Z,8Z,11Z)/20:2n6/22:2(13Z,16Z)); TG(20:3(5Z,8Z,11Z)/20:2n6/22:4(7Z,10Z,13Z,16Z)); TG(20:3(5Z,8Z,11Z)/20:2n6/22:5(4Z,7Z,10Z,13Z,16Z)); TG(20:3(5Z,8Z,11Z)/20:2n6/18:3(9Z,12Z,15Z)); TG(20:3(5Z,8Z,11Z)/20:2n6/18:4(6Z,9Z,12Z,15Z)); TG(20:3(5Z,8Z,11Z)/20:2n6/20:4(8Z,11Z,14Z,17Z)); TG(20:3(5Z,8Z,11Z)/20:2n6/20:5(5Z,8Z,11Z,14Z,17Z)); TG(20:3(5Z,8Z,11Z)/20:2n6/22:5(7Z,10Z,13Z,16Z,19Z)); TG(20:3(5Z,8Z,11Z)/20:2n6/22:6(4Z,7Z,10Z,13Z,16Z,19Z)); TG(20:3(5Z,8Z,11Z)/20:2n6/O-18:0); TG(20:3(5Z,8Z,11Z)/20:3n6/20:3(5Z,8Z,11Z)); TG(20:3(5Z,8Z,11Z)/20:3n6/22:1(13Z)); TG(20:3(5Z,8Z,11Z)/20:3n6/24:1(15Z)); TG(20:3(5Z,8Z,11Z)/20:3n6/18:2(9Z,12Z)); TG(20:3(5Z,8Z,11Z)/20:3n6/18:3(6Z,9Z,12Z)); TG(20:3(5Z,8Z,11Z)/20:3n6/20:2n6); TG(20:3(5Z,8Z,11Z)/20:3n6/20:3n6); TG(20:3(5Z,8Z,11Z)/20:3n6/20:4(5Z,8Z,11Z,14Z)); TG(20:3(5Z,8Z,11Z)/20:3n6/22:2(13Z,16Z)); TG(20:3(5Z,8Z,11Z)/20:3n6/22:4(7Z,10Z,13Z,16Z)); TG(20:3(5Z,8Z,11Z)/20:3n6/22:5(4Z,7Z,10Z,13Z,16Z)); TG(20:3(5Z,8Z,11Z)/20:3n6/18:3(9Z,12Z,15Z)); TG(20:3(5Z,8Z,11Z)/20:3n6/18:4(6Z,9Z,12Z,15Z)); TG(20:3(5Z,8Z,11Z)/20:3n6/20:4(8Z,11Z,14Z,17Z)); TG(20:3(5Z,8Z,11Z)/20:3n6/20:5(5Z,8Z,11Z,14Z,17Z)); TG(20:3(5Z,8Z,11Z)/20:3n6/22:5(7Z,10Z,13Z,16Z,19Z)); TG(20:3(5Z,8Z,11Z)/20:3n6/22:6(4Z,7Z,10Z,13Z,16Z,19Z)); TG(20:3(5Z,8Z,11Z)/20:3n6/O-18:0); TG(20:3(5Z,8Z,11Z)/20:4(5Z,8Z,11Z,14Z)/20:3(5Z,8Z,11Z)); TG(20:3(5Z,8Z,11Z)/20:4(5Z,8Z,11Z,14Z)/22:1(13Z)); TG(20:3(5Z,8Z,11Z)/20:4(5Z,8Z,11Z,14Z)/24:1(15Z)); TG(20:3(5Z,8Z,11Z)/20:4(5Z,8Z,11Z,14Z)/18:2(9Z,12Z)); TG(20:3(5Z,8Z,11Z)/20:4(5Z,8Z,11Z,14Z)/18:3(6Z,9Z,12Z)); TG(20:3(5Z,8Z,11Z)/20:4(5Z,8Z,11Z,14Z)/20:2n6); TG(20:3(5Z,8Z,11Z)/20:4(5Z,8Z,11Z,14Z)/20:3n6); TG(20:3(5Z,8Z,11Z)/20:4(5Z,8Z,11Z,14Z)/20:4(5Z,8Z,11Z,14Z)); TG(20:3(5Z,8Z,11Z)/20:4(5Z,8Z,11Z,14Z)/22:2(13Z,16Z)); TG(20:3(5Z,8Z,11Z)/20:4(5Z,8Z,11Z,14Z)/22:4(7Z,10Z,13Z,16Z)); TG(20:3(5Z,8Z,11Z)/20:4(5Z,8Z,11Z,14Z)/22:5(4Z,7Z,10Z,13Z,16Z)); TG(20:3(5Z,8Z,11Z)/20:4(5Z,8Z,11Z,14Z)/18:3(9Z,12Z,15Z)); TG(20:3(5Z,8Z,11Z)/20:4(5Z,8Z,11Z,14Z)/18:4(6Z,9Z,12Z,15Z)); TG(20:3(5Z,8Z,11Z)/20:4(5Z,8Z,11Z,14Z)/20:4(8Z,11Z,14Z,17Z)); TG(20:3(5Z,8Z,11Z)/20:4(5Z,8Z,11Z,14Z)/20:5(5Z,8Z,11Z,14Z,17Z)); TG(20:3(5Z,8Z,11Z)/20:4(5Z,8Z,11Z,14Z)/22:5(7Z,10Z,13Z,16Z,19Z)); TG(20:3(5Z,8Z,11Z)/20:4(5Z,8Z,11Z,14Z)/22:6(4Z,7Z,10Z,13Z,16Z,19Z)); TG(20:3(5Z,8Z,11Z)/20:4(5Z,8Z,11Z,14Z)/O-18:0); TG(20:3(5Z,8Z,11Z)/22:2(13Z,16Z)/20:3(5Z,8Z,11Z)); TG(20:3(5Z,8Z,11Z)/22:2(13Z,16Z)/22:1(13Z)); TG(20:3(5Z,8Z,11Z)/22:2(13Z,16Z)/24:1(15Z)); TG(20:3(5Z,8Z,11Z)/22:2(13Z,16Z)/18:2(9Z,12Z)); TG(20:3(5Z,8Z,11Z)/22:2(13Z,16Z)/18:3(6Z,9Z,12Z)); TG(20:3(5Z,8Z,11Z)/22:2(13Z,16Z)/20:2n6); TG(20:3(5Z,8Z,11Z)/22:2(13Z,16Z)/20:3n6); TG(20:3(5Z,8Z,11Z)/22:2(13Z,16Z)/20:4(5Z,8Z,11Z,14Z)); TG(20:3(5Z,8Z,11Z)/22:2(13Z,16Z)/22:2(13Z,16Z)); TG(20:3(5Z,8Z,11Z)/22:2(13Z,16Z)/22:4(7Z,10Z,13Z,16Z)); TG(20:3(5Z,8Z,11Z)/22:2(13Z,16Z)/22:5(4Z,7Z,10Z,13Z,16Z)); TG(20:3(5Z,8Z,11Z)/22:2(13Z,16Z)/18:3(9Z,12Z,15Z)); TG(20:3(5Z,8Z,11Z)/22:2(13Z,16Z)/18:4(6Z,9Z,12Z,15Z)); TG(20:3(5Z,8Z,11Z)/22:2(13Z,16Z)/20:4(8Z,11Z,14Z,17Z)); TG(20:3(5Z,8Z,11Z)/22:2(13Z,16Z)/20:5(5Z,8Z,11Z,14Z,17Z)); TG(20:3(5Z,8Z,11Z)/22:2(13Z,16Z)/22:5(7Z,10Z,13Z,16Z,19Z)); TG(20:3(5Z,8Z,11Z)/22:2(13Z,16Z)/22:6(4Z,7Z,10Z,13Z,16Z,19Z)); TG(20:3(5Z,8Z,11Z)/22:2(13Z,16Z)/O-18:0); TG(20:3(5Z,8Z,11Z)/22:4(7Z,10Z,13Z,16Z)/20:3(5Z,8Z,11Z)); TG(20:3(5Z,8Z,11Z)/22:4(7Z,10Z,13Z,16Z)/22:1(13Z)); TG(20:3(5Z,8Z,11Z)/22:4(7Z,10Z,13Z,16Z)/24:1(15Z)); TG(20:3(5Z,8Z,11Z)/22:4(7Z,10Z,13Z,16Z)/18:2(9Z,12Z)); TG(20:3(5Z,8Z,11Z)/22:4(7Z,10Z,13Z,16Z)/18:3(6Z,9Z,12Z)); TG(20:3(5Z,8Z,11Z)/22:4(7Z,10Z,13Z,16Z)/20:2n6); TG(20:3(5Z,8Z,11Z)/22:4(7Z,10Z,13Z,16Z)/20:3n6); TG(20:3(5Z,8Z,11Z)/22:4(7Z,10Z,13Z,16Z)/20:4(5Z,8Z,11Z,14Z)); TG(20:3(5Z,8Z,11Z)/22:4(7Z,10Z,13Z,16Z)/22:2(13Z,16Z)); TG(20:3(5Z,8Z,11Z)/22:4(7Z,10Z,13Z,16Z)/22:4(7Z,10Z,13Z,16Z)); TG(20:3(5Z,8Z,11Z)/22:4(7Z,10Z,13Z,16Z)/22:5(4Z,7Z,10Z,13Z,16Z))